One subsystem of EMBL GEMs Clostridium disporicum 2789STDY5834856, a genome-scale metabolic model of Clostridium disporicum 2789STDY5834856: 4 reactions and 4 genes.
The model file names no subsystems; reactions are grouped by the subsystem or pathway that their identifiers have in BiGG, VMH, KEGG or MetaCyc, so a group may be only a fragment of its pathway.

reaction | equation | compartment | EC | gene rule | PMID
Beta-glucoside kinase | ATP + H2O + Cellobiose → ADP + D-Glucose 6-phosphate + D-Glucose + H+ | cytosol | - | WP_055263902.1 | -
Beta-fructofuranosidase | H2O + Alpha,alpha'-Trehalose 6-phosphate → D-Fructose + D-Glucose 6-phosphate | cytosol | - | WP_055266203.1 | -
Maltose 6  phosphate glucosidase | H2O + Maltose 6'-phosphate → D-Glucose 6-phosphate + D-Glucose | cytosol | 3.2.1.122 | WP_055266203.1 | -
Alpha glucosidase | H2O + Maltose → 2 D-Glucose | cytosol | 3.2.1.20 | WP_055263874.1 or WP_055267505.1 | -

Subsystem: Starch and sucrose metabolism